One subsystem of bin11.mdl (vicru93/Community-scale-metabolic-modelling-in-AD), a genome-scale metabolic model of an organism or community that the file does not name: 13 reactions and 5 genes.
The model file names no subsystems; reactions are grouped by the subsystem or pathway that their identifiers have in BiGG, VMH, KEGG or MetaCyc, so a group may be only a fragment of its pathway.

1. 4,5-Dihydro-4-oxo-5-imidazolepropanoate hydro-lyase, EC 4.2.1.49
   H+ + 4-Imidazolone-5-propanoate ⇌ H2O + Urocanate  (cytosol)
   Genes: bin11_IDBA_re-assembly_contigs.fa_assembly.RAST.CDS.501_mRNA and bin11_IDBA_re-assembly_contigs.fa_assembly.RAST.CDS.501

2. 1-(5-phospho-D-ribosyl)-ATP:diphosphate phospho-alpha-D-ribosyl-transferase, EC 2.4.2.17
   ATP + PRPP → Phosphoribosyl-ATP + PPi + H+  (cytosol)

3. Phosphoribosyl-ATP pyrophosphohydrolase, EC 3.6.1.31
   H2O + Phosphoribosyl-ATP → PPi + 2 H+ + Phosphoribosyl-AMP  (cytosol)

4. 1-(5-phospho-D-ribosyl)-AMP 1,6-hydrolase, EC 3.5.4.19
   Phosphoribosyl-AMP + H2O → phosphoribosylformiminoaicar-phosphate  (cytosol)

5. N-(5'-Phospho-D-ribosylformimino)-5-amino-1- (5''-phospho-D-ribosyl)-4-imidazolecarboxamide ketol-isomerase, EC 5.3.1.16
   H+ + phosphoribosylformiminoaicar-phosphate → phosphoribulosylformimino-AICAR-phosphate  (cytosol)

6. Imidazole-glycerol-3-phosphate synthase, EC 2.4.2.-, 4.3.2.10, 4.1.3.-
   L-Glutamine + phosphoribulosylformimino-AICAR-phosphate → D-erythro-imidazol-glycerol-phosphate + L-Glutamate + 2 H+ + AICAR  (cytosol)

7. 5-Formiminotetrahydrofolate:L-glutamate N-formiminotransferase, EC 2.1.2.5
   L-Glutamate + 5-Formiminotetrahydrofolate ⇌ Tetrahydrofolate + N-Formimino-L-glutamate  (cytosol)
   Genes: bin11_IDBA_re-assembly_contigs.fa_assembly.RAST.CDS.502 or bin11_IDBA_re-assembly_contigs.fa_assembly.RAST.CDS.502

8. 5-Amino-2-oxopentanoate:2-oxoglutarate aminotransferase, EC 2.6.1.9
   imidazole acetol-phosphate + L-Glutamate → L-histidinol-phosphate + 2-Oxoglutarate  (cytosol)

9. L-Histidinol-phosphate phosphohydrolase, EC 3.1.3.15
   H2O + L-histidinol-phosphate → L-Histidinol + Phosphate  (cytosol)

10. L-Histidinol:NAD+ oxidoreductase, EC 1.1.1.23
   NAD + L-Histidinol → L-Histidinal + NADH + H+  (cytosol)

11. L-Histidinal:NAD+ oxidoreductase, EC 1.1.1.23
   H2O + NAD + L-Histidinal → NADH + 2 H+ + L-Histidine  (cytosol)

12. L-histidine ammonia-lyase (urocanate-forming), EC 4.3.1.3
   L-Histidine → NH3 + Urocanate  (cytosol)
   Genes: bin11_IDBA_re-assembly_contigs.fa_assembly.RAST.CDS.404_mRNA and bin11_IDBA_re-assembly_contigs.fa_assembly.RAST.CDS.404

13. D-erythro-1-(Imidazol-4-yl)glycerol 3-phosphate hydro-lyase, EC 4.2.1.19
   D-erythro-imidazol-glycerol-phosphate → H2O + imidazole acetol-phosphate  (cytosol)

Subsystem: Histidine metabolism